Fatty acid degradation in Haemophilus influenzae (strain PittEE)
Subsystem of Path2Models BMID000000142048, a genome-scale metabolic model of Haemophilus influenzae (strain PittEE). It holds 2 reactions and 4 genes.
The model assigns no subsystems; reactions are grouped by the KEGG pathway of their KEGG reaction, so a group may be only a fragment of its pathway. Arrows are two-way because the pipeline did not curate directions.

1. primary_alcohol:NAD+ oxidoreductase (MNXR5765_i), EC 1.1.1.1, 1.1.1.71
   H(+) + NADH(2-) + aldehyde <-> NAD(+) + a primary alcohol  (intracellular)
   Genes: CGSHiEE_02335
   KEGG R00623, R07326

2. Palmitate:CoA ligase (AMP-forming) (MNXR2003_i), EC 6.2.1.12, 6.2.1.3
   diphosphate(3-) + AMP + palmitoyl-CoA <-> palmitate + CoA + ATP  (intracellular)
   Genes: CGSHiEE_01050 or CGSHiEE_03310 or MetaCyc_GJDD_635_MONOMER
   KEGG R01280